Biosynthesis of unsaturated fatty acids in Nitratifractor salsuginis (strain DSM 16511 / JCM 12458 / E9I37-1)
Subsystem of Path2Models BMID000000141595, a genome-scale metabolic model of Nitratifractor salsuginis (strain DSM 16511 / JCM 12458 / E9I37-1). It holds 6 reactions and 5 genes.
The model assigns no subsystems; reactions are grouped by the KEGG pathway of their KEGG reaction, so a group may be only a fragment of its pathway. Arrows are two-way because the pipeline did not curate directions.

reaction | equation | compartment | EC | gene rule | PMID
MNXR1839_i: R07765 | H(+) + NADH(2-) + (2E)-Octadecenoyl-[acp] <-> Octadecanoyl-[acyl-carrier protein] + NAD(+) | intracellular | 1.3.1.93 | Nitsa_1135 | -
MNXR148_i: R07764 | H2O + (2E)-Octadecenoyl-[acp] <-> 3-Hydroxyoctadecanoyl-[acp] | intracellular | 4.2.1.134 | Nitsa_1217 | -
MNXR192_i: R07763 | H(+) + 3-Oxostearoyl-[acp] + NADPH <-> 3-Hydroxyoctadecanoyl-[acp] + NADP(+) | intracellular | 1.1.1.100 | Nitsa_0489 | -
MNXR60504_i: R07759 | H(+) + 3-oxooctadecanoyl-CoA(4-) + NADPH <-> 3-hydroxyoctadecanoyl-CoA(4-) + NADP(+) | intracellular | 1.1.1.-, 1.1.1.211, 1.1.1.330 | Nitsa_0489 | -
MNXR36453_i: R07762 | CO(2) + 3-Oxostearoyl-[acp] + holo-[acyl-carrier protein] <-> carboxyacetyl-[acyl-carrier protein] + palmitoyl-[acyl-carrier protein] | intracellular | 2.3.1.179, 2.3.1.199, 2.3.1.41 | Nitsa_0524 | -
MNXR1988_i: Palmitoyl-CoA hydrolase | H2O + palmitoyl-CoA <-> H(+) + palmitate + CoA | intracellular | 3.1.2.2, 3.1.2.22 | Nitsa_2016 | -